Pathway: Biosynthesis of siderophore group nonribosomal peptides - Vibrio coralliilyticus OCN014
KEGG pathway vct01053
Organism: Vibrio coralliilyticus OCN014 (Prokaryotes > Bacteria > other Gammaproteobacteria > Vibrio)
Projected from a reference pathway through KEGG orthologs, so not all of it need apply to this organism.
Class: Metabolism > Metabolism of terpenoids and polyketides

## Reactions
* Chorismate <=> Isochorismate (R01717, EC 5.4.4.2). Catalysed by menaquinone-specific isochorismate synthase: JV59_34345.
* 2,3-Dihydroxybenzoate => Enterochelin. 6 ATP + 3 2,3-Dihydroxybenzoate + 3 L-Serine <=> Enterochelin + 6 AMP + 6 Diphosphate (R07644, EC 6.3.2.14). Catalysed by enterobactin synthetase component D / holo-[acyl-carrier protein] synthase: JV59_30585, JV59_16890.
* Isochorismate => Salicylate. Isochorismate <=> Salicylate + Pyruvate (R06602, EC 4.2.99.21). Catalysed by salicylate synthetase: JV59_22220.

## Other genes on the map
* JV59_22210: reductase [K04785]
* JV59_22225: Triostin synthetase I [K04787; EC 6.3.2.-]

## Compounds on the reference map, across all species
Citrate; 2,3-Dihydroxybenzoate; 3,4-Dihydroxybenzoate; Chorismate; Spermidine; Salicylate; Isochorismate; 3-Dehydroshikimate; (2S,3S)-2,3-Dihydro-2,3-dihydroxybenzoate; Enterochelin; Vibriobactin; Pyochelin; Yersiniabactin; Mycobactin S; Corynebactin; Myxochelin A; Myxochelin B; 3,4-Dihydroxybenzoyl-[aryl-carrier protein]; (3,4-Dihydroxybenzoyl)adenylate; N-Citryl-spermidine; N1-(3,4-Dihydroxybenzoyl)-N8-citryl spermidine; N8,N'8-Citryl-bis(spermidine); N1-(3,4-Dihydroxybenzoyl)-N8,N'8-citryl-bis(spermidine); Petrobactin

## Related pathways
* Phenylalanine, tyrosine and tryptophan biosynthesis
